AGORA2 Sarcina nov ERR1022468: Glycine, serine, alanine, and threonine metabolism
Organism: Sarcina nov ERR1022468
12 reactions and 17 genes.

1. aspartate kinase, irreversible (ASPKi)
   L-aspartate + ATP → 4-Phospho-L-aspartate + ADP  (cytosol)
   Genes: ERR1022468.contigs.RAST.CDS.2491 or ERR1022468.contigs.RAST.CDS.1960

2. aspartate-semialdehyde dehydrogenase (ASAD), EC 1.2.1.11
   L-Aspartate 4-semialdehyde + Nicotinamide adenine dinucleotide phosphate + hydrogenphosphate ⇌ 4-Phospho-L-aspartate + proton + Nicotinamide adenine dinucleotide phosphate - reduced  (cytosol)
   Genes: ERR1022468.contigs.RAST.CDS.2352

3. homoserine dehydrogenase (NADH) (HSDx), EC 1.1.1.3
   L-homoserine + Nicotinamide adenine dinucleotide ⇌ L-Aspartate 4-semialdehyde + proton + Nicotinamide adenine dinucleotide - reduced  (cytosol)
   Genes: ERR1022468.contigs.RAST.CDS.982 or ERR1022468.contigs.RAST.CDS.986 or ERR1022468.contigs.RAST.CDS.981 or ERR1022468.contigs.RAST.CDS.1417

4. homoserine dehydrogenase (NADPH) (HSDy), EC 1.1.1.3
   L-homoserine + Nicotinamide adenine dinucleotide phosphate ⇌ L-Aspartate 4-semialdehyde + proton + Nicotinamide adenine dinucleotide phosphate - reduced  (cytosol)
   Genes: ERR1022468.contigs.RAST.CDS.981 or ERR1022468.contigs.RAST.CDS.1417 or ERR1022468.contigs.RAST.CDS.982 or ERR1022468.contigs.RAST.CDS.986

5. homoserine kinase (HSK), EC 2.7.1.39
   ATP + L-homoserine → ADP + proton + O-phosphonato-L-homoserine(2-)  (cytosol)
   Genes: ERR1022468.contigs.RAST.CDS.3217

6. Threonine Synthase (THRS), EC 4.2.3.1
   Water + O-phosphonato-L-homoserine(2-) → hydrogenphosphate + L-threonine  (cytosol)
   Genes: ERR1022468.contigs.RAST.CDS.3216

7. L-Threonine Deaminase (THRD_L), EC 4.3.1.19
   L-threonine → 2-Oxobutanoate + Ammonium  (cytosol)
   Genes: ERR1022468.contigs.RAST.CDS.3375

8. 3-Phospho-D-glycerateNAD+ 2-oxidoreductase (PGCDr), EC 1.1.1.95
   3-Phospho-D-glycerate + Nicotinamide adenine dinucleotide ⇌ 3-phosphonatooxypyruvate(3-) + proton + Nicotinamide adenine dinucleotide - reduced  (cytosol)
   Genes: ERR1022468.contigs.RAST.CDS.357 or ERR1022468.contigs.RAST.CDS.2567

9. Phosphoserine Transaminase (PSERT), EC 2.6.1.52
   3-phosphonatooxypyruvate(3-) + L-glutamate → 2-Oxoglutarate + O-Phospho-L-serine  (cytosol)
   Genes: ERR1022468.contigs.RAST.CDS.359

10. Phosphoserine Phosphatase (L-Serine) (PSP_L), EC 3.1.3.3
   Water + O-Phospho-L-serine → hydrogenphosphate + L-serine  (cytosol)
   Genes: ERR1022468.contigs.RAST.CDS.903 or ERR1022468.contigs.RAST.CDS.3210

11. Glycine Hydroxymethyltransferase, Reversible (GHMT2r), EC 2.1.2.1
   L-serine + 5,6,7,8-Tetrahydrofolate ⇌ Glycine + Water + 5,10-Methylenetetrahydrofolate  (cytosol)
   Genes: ERR1022468.contigs.RAST.CDS.218

12. sarcosine oxidase (SARCOX), EC 1.5.3.1
   Water + O2 + Sarcosine → formaldehyde + Glycine + Hydrogen peroxide  (cytosol)
   Genes: unknown gene and ERR1022468.contigs.RAST.CDS.2336

Genes: ERR1022468.contigs.RAST.CDS.2352, ERR1022468.contigs.RAST.CDS.2491, ERR1022468.contigs.RAST.CDS.1960, ERR1022468.contigs.RAST.CDS.218, ERR1022468.contigs.RAST.CDS.982, ERR1022468.contigs.RAST.CDS.986, ERR1022468.contigs.RAST.CDS.981, ERR1022468.contigs.RAST.CDS.1417, ERR1022468.contigs.RAST.CDS.3217, ERR1022468.contigs.RAST.CDS.357, ERR1022468.contigs.RAST.CDS.2567, ERR1022468.contigs.RAST.CDS.359, ERR1022468.contigs.RAST.CDS.903, ERR1022468.contigs.RAST.CDS.3210, ERR1022468.contigs.RAST.CDS.2336, ERR1022468.contigs.RAST.CDS.3375, ERR1022468.contigs.RAST.CDS.3216